SRR9275434.asm1 (Gibbons-Lab/2021_microbiome_course_data): Butanoate metabolism
Organism: an organism or community that the file does not name
17 reactions and 16 genes.
The model file names no subsystems; reactions are grouped by the subsystem or pathway that their identifiers have in BiGG, VMH, KEGG or MetaCyc, so a group may be only a fragment of its pathway.

1. AAAN
   Acetaldehyde + Acetyl-CoA + H+ + Nicotinamide adenine dinucleotide - reduced <-> S-acetoin + Coenzyme A + Nicotinamide adenine dinucleotide  (cytosol)
   Genes: k141_11_50 and k141_78_63

2. Alcohol dehydrogenase (butanol) NADP depnedent, EC 1.1.1.-, 1.1.1.1, 1.1.1.188, 1.1.1.2, 1.1.1.21
   Butanol + Nicotinamide adenine dinucleotide phosphate -> Butanal + H+ + Nicotinamide adenine dinucleotide phosphate - reduced  (cytosol)
   Genes: k141_54_29

3. Butanol synthase, EC 1.1.1.-
   Butanal + H+ + Nicotinamide adenine dinucleotide - reduced <-> 1-Butanol + Nicotinamide adenine dinucleotide  (cytosol)
   Genes: k141_12_92 or k141_31_111 or k141_54_29

4. Butanol synthase (NADPH), EC 1.1.1.-, 1.1.1.1, 1.1.1.188, 1.1.1.2, 1.1.1.21
   Butanal + H+ + Nicotinamide adenine dinucleotide phosphate - reduced -> 1-Butanol + Nicotinamide adenine dinucleotide phosphate  (cytosol)
   Genes: k141_54_29

5. 3-HYDROXYBUTYRATE-DEHYDROGENASE-RXN, EC 1.1.1.30
   (R)-3-Hydroxybutanoate + Nicotinamide adenine dinucleotide <-> Acetoacetate + H+ + Nicotinamide adenine dinucleotide - reduced  (cytosol)
   Genes: k141_129_7 or k141_36_107

6. R R  butanediol dehydrogenase, EC 1.1.1.4
   R R 2 3 Butanediol + Nicotinamide adenine dinucleotide <-> R Acetoin + H+ + Nicotinamide adenine dinucleotide - reduced  (cytosol)
   Genes: k141_15_83 or k141_55_4

7. Acetoin dehydrogenase, EC 1.1.1.303
   R Acetoin + Nicotinamide adenine dinucleotide -> Diacetyl + H+ + Nicotinamide adenine dinucleotide - reduced  (cytosol)
   Genes: k141_36_107

8. ACTD_1
   Diacetyl + Nicotinamide adenine dinucleotide - reduced + H+ -> R Acetoin + Nicotinamide adenine dinucleotide  (cytosol)
   Genes: k141_54_25

9. Acetoin dehydrogenase
   R Acetoin + Nicotinamide adenine dinucleotide phosphate -> Diacetyl + H+ + Nicotinamide adenine dinucleotide phosphate - reduced  (cytosol)
   Genes: k141_36_107

10. SAOR
   Diacetyl + Nicotinamide adenine dinucleotide - reduced + H+ -> S-acetoin + Nicotinamide adenine dinucleotide  (cytosol)
   Genes: k141_54_25

11. Butyrate kinase, EC 2.7.2.7
   ATP + Butyrate (n-C4:0) <-> ADP + Butanoyl phosphate  (cytosol)
   Genes: k141_62_154

12. Phosphate butyryltransferase, EC 2.3.1.19
   Butanoyl-CoA + Phosphate <-> Butanoyl phosphate + Coenzyme A  (cytosol)
   Genes: k141_54_110 or k141_62_153

13. HCO3 equilibration reaction, EC 4.2.1.1
   CO2 + H2O <-> H+ + Bicarbonate  (cytosol)
   Genes: k141_11_45 or k141_52_40 (can also be spontaneous)

14. T2ECR
   Crotonoyl-CoA + H+ + Nicotinamide adenine dinucleotide phosphate - reduced -> Butanoyl-CoA + Nicotinamide adenine dinucleotide phosphate  (cytosol)
   Genes: k141_105_58

15. BNOCA
   Butanoyl-CoA + H+ + Nicotinamide adenine dinucleotide phosphate - reduced -> Butanal + Coenzyme A + Nicotinamide adenine dinucleotide phosphate  (cytosol)
   Genes: k141_54_29

16. Butyryl-coA reductase (NADH), EC 1.2.1.10, 1.2.1.57, 1.2.1.87
   Butanoyl-CoA + H+ + Nicotinamide adenine dinucleotide - reduced -> Butanal + Coenzyme A + Nicotinamide adenine dinucleotide  (cytosol)
   Genes: k141_54_29

17. VACOAI_2
   4 H+ + Vinylacetyl-CoA <-> Crotonyl-CoA  (cytosol)

Genes: k141_11_50, k141_78_63, k141_36_107, k141_54_25, k141_54_29, k141_129_7, k141_15_83, k141_55_4, k141_12_92, k141_31_111, k141_62_154, k141_11_45, k141_52_40, k141_54_110, k141_62_153, k141_105_58